AGORA2 Escherichia coli 95 0183: Pentose phosphate pathway
Organism: Escherichia coli 95 0183
30 reactions and 38 genes.

1. 5-dehydro-D-gluconate reductase, EC 1.1.1.69
   5-Dehydro-D-gluconate + H+ + NADPH ⇌ D-gluconate + NADP+  (cytosol)
   MetaNetX MNXR7181

2. gluconokinase, EC 2.7.1.12
   ATP + D-gluconate → 6-Phospho-D-gluconate + ADP + H+  (cytosol)
   Genes: (WP_000108330.1 or EC950183_RS05410) or (WP_000108330.1 or EC950183_RS05410)
   Rhea 19436; KEGG R01737; MetaNetX MNXR100390

3. 6-phosphogluconate dehydratase, EC 4.2.1.12
   6-Phospho-D-gluconate → 2-Dehydro-3-deoxy-D-gluconate 6-phosphate + H2O  (cytosol)
   Genes: 1005406.3.2499_2.peg
   MetaNetX MNXR1874

4. 2-dehydro-3-deoxy-phosphogluconate aldolase, EC 4.1.2.14
   2-Dehydro-3-deoxy-D-gluconate 6-phosphate → Glyceraldehyde 3-phosphate + Pyruvate  (cytosol)

5. 2-Deoxy-D-ribose-5-phosphate acetaldehyde-lyase, EC 4.1.2.4
   2-deoxy-D-ribose 5-phosphate(2-) ⇌ Acetaldehyde + Glyceraldehyde 3-phosphate  (cytosol)
   Genes: EC950183_RS24515
   MetaNetX MNXR50871

6. Transaldolase, EC 2.2.1.2
   Glyceraldehyde 3-phosphate + Sedoheptulose 7-phosphate ⇌ D-Erythrose 4-phosphate + D-Fructose 6-phosphate  (cytosol)
   Genes: 1005406.3.241_41.peg or 1005406.3.3321_41.peg
   KEGG R01827; MetaNetX MNXR104715

7. Sedoheptulose 1,7-bisphosphate D-glyceraldehyde-3-phosphate-lyase, EC 4.1.2.13
   Sedoheptulose 1,7-bisphosphate ⇌ Dihydroxyacetone phosphate + D-Erythrose 4-phosphate  (cytosol)
   Genes: (EC950183_RS07765 or EC950183_RS31380) or EC950183_RS11910 or WP_000440775.1
   MetaNetX MNXR2186

8. Transketolase, EC 2.2.1.1
   D-Erythrose 4-phosphate + D-xylulose 5-phosphate(2-) ⇌ D-Fructose 6-phosphate + Glyceraldehyde 3-phosphate  (cytosol)
   Genes: 1005406.3.3322_42.peg or 1005406.3.3816_42.peg
   KEGG R01830; MetaNetX MNXR104869

9. D-xylulose-5-phosphate:thiamin diphosphate glycolaldehydetransferase
   H+ + Thiamine diphosphate + D-xylulose 5-phosphate(2-) ⇌ alpha,beta-Dihydroxyethyl-ThDP + Glyceraldehyde 3-phosphate  (cytosol)
   Genes: WP_000006821.1

10. Transketolase, EC 2.2.1.1
   alpha-D-Ribose 5-phosphate + D-xylulose 5-phosphate(2-) ⇌ Glyceraldehyde 3-phosphate + Sedoheptulose 7-phosphate  (cytosol)
   Genes: 1005406.3.3322_42.peg or 1005406.3.3816_42.peg
   MetaNetX MNXR104868

11. ATPSedoheptulose 7-phosphate 1-phosphotransferase, EC 2.7.1.11
   ATP + Sedoheptulose 7-phosphate → ADP + H+ + Sedoheptulose 1,7-bisphosphate  (cytosol)
   Genes: EC950183_RS02535
   MetaNetX MNXR4174

12. Phosphogluconate Dehydrogenase, EC 1.1.1.351, 1.1.1.44
   6-Phospho-D-gluconate + NADP+ → CO2 + NADPH + D-ribulose 5-phosphate(2-)  (cytosol)
   Genes: 1005406.3.2766_18.peg
   Rhea 10119; KEGG R01528; MetaNetX MNXR100389

13. Ribulose 5-Phosphate 3-Epimerase, EC 5.1.3.1
   D-ribulose 5-phosphate(2-) ⇌ D-xylulose 5-phosphate(2-)  (cytosol)
   Genes: EC950183_RS05695 or WP_000816280.1
   KEGG R01529; MetaNetX MNXR104083

14. Ribose-5-Phosphate Isomerase, EC 5.3.1.6
   alpha-D-Ribose 5-phosphate ⇌ D-ribulose 5-phosphate(2-)  (cytosol)
   MetaNetX MNXR104084

15. Deoxyribokinase, EC 2.7.1.15
   ATP + 2-deoxy-D-ribose → 2-deoxy-D-ribose 5-phosphate(2-) + ADP + H+  (cytosol)
   Genes: WP_000621641.1 or EC950183_RS03310 or WP_001300603.1
   Rhea 30874; KEGG R02750; MetaNetX MNXR97781

16. 2-Deoxy-D-Ribose 1-Phosphate 1, 5-Phosphomutase Ec:5.4.2.7
   2-Deoxy-D-ribose 1-phosphate ⇌ 2-deoxy-D-ribose 5-phosphate(2-)  (cytosol)
   Genes: (WP_000816471.1 or EC950183_RS24505) or EC950183_RS01015
   MetaNetX MNXR4396

17. glucose 6-phosphate dehydrogenase
   D-Glucose 6-phosphate + NADP+ → 6-phospho-D-glucono-1,5-lactone + H+ + NADPH  (cytosol)
   Genes: EC950183_RS13715 or WP_000301737.1

18. 6-Phosphogluconolactonase, EC 3.1.1.31
   6-phospho-D-glucono-1,5-lactone + H2O → 6-Phospho-D-gluconate + H+  (cytosol)
   Genes: 1005406.3.1072_32.peg
   Rhea 12559; KEGG R02035; MetaNetX MNXR102539

19. Glucose dehydrogenase (ubiquinone-8 as acceptor), periplasmatic
   D-glucose [periplasm] + H2O [periplasm] + Ubiquinone-8 [cytosol] → D-gluconate [periplasm] + H+ [periplasm] + Ubiquinol-8 [cytosol]

20. D-glucose:ubiquinone oxidoreductase
   D-glucose + Ubiquinone-8 → Gluconolactone + Ubiquinol-8  (cytosol)
   Genes: WP_001505346.1

21. beta-D-Glucose:quinone 1-oxoreductase (menaquinone)
   beta D-glucose + Menaquinone 8 ⇌ Gluconolactone + Menaquinol 8  (cytosol)
   Genes: 1005406.3.357_17.peg

22. beta-D-Glucose:quinone 1-oxoreductase (ubiquinone), irreversible
   beta D-glucose + Ubiquinone-8 → Gluconolactone + Ubiquinol-8  (cytosol)
   Genes: 1005406.3.357_17.peg

23. ATP:Sedoheptulose 1-Phosphotransferase, EC 2.7.1.3
   Sedoheptulose + ATP ⇌ Sedoheptulose 1-phosphate + ADP + H+  (cytosol)
   Genes: EC950183_RS02235
   KEGG R03819

24. L-idonate 5-dehydrogenase, EC 1.1.1.264
   5-Dehydro-D-gluconate + H+ + NADH ⇌ L-Idonate + NAD+  (cytosol)
   MetaNetX MNXR21918

25. Phosphopentomutase, EC 5.4.2.-, 5.4.2.2, 5.4.2.7
   alpha-D-Ribose 1-phosphate ⇌ alpha-D-Ribose 5-phosphate  (cytosol)
   Genes: (EC950183_RS24505 or WP_000816471.1) or (EC950183_RS15955 or WP_000775783.1) or EC950183_RS01015
   MetaNetX MNXR103115

26. Phosphoribosylpyrophosphate Synthetase, EC 2.7.6.1
   ATP + alpha-D-Ribose 5-phosphate ⇌ AMP + H+ + 5-Phospho-alpha-D-ribose 1-diphosphate  (cytosol)
   Genes: WP_001298109.1 or EC950183_RS16700
   MetaNetX MNXR103215

27. Ribokinase, EC 2.7.1.15
   ATP + D-ribose → ADP + H+ + alpha-D-Ribose 5-phosphate  (cytosol)
   Genes: EC950183_RS03310 or WP_001300603.1 or WP_000621641.1
   MetaNetX MNXR103431

28. D-Ribulokinase, EC 2.7.1.47
   ATP + D-ribulose → ADP + H+ + D-ribulose 5-phosphate(2-)  (cytosol)
   Genes: (EC950183_RS24105 or WP_000951872.1) or (EC950183_RS11875 or WP_001195634.1)

29. L-ribulokinase (L-ribulose), EC 2.7.1.16
   ATP + L-Ribulose → ADP + H+ + L-Ribulose 5-phosphate  (cytosol)
   Genes: WP_000951872.1 or EC950183_RS24105
   MetaNetX MNXR5448

30. Xylulokinase, EC 2.7.1.17
   ATP + D-xylulose → ADP + H+ + D-xylulose 5-phosphate(2-)  (cytosol)
   Genes: EC950183_RS04365
   KEGG R01639; MetaNetX MNXR105255

Genes: WP_000621641.1, EC950183_RS03310, WP_001300603.1, EC950183_RS24515, 1005406.3.2499_2.peg, EC950183_RS07765, EC950183_RS31380, EC950183_RS11910, WP_000440775.1, EC950183_RS13715, WP_000301737.1, WP_001505346.1, 1005406.3.2766_18.peg, WP_000108330.1, EC950183_RS05410, 1005406.3.357_17.peg, EC950183_RS02235, EC950183_RS02535, 1005406.3.1072_32.peg, EC950183_RS24505, WP_000816471.1, EC950183_RS15955, WP_000775783.1, EC950183_RS01015, WP_001298109.1, EC950183_RS16700, EC950183_RS24105, WP_000951872.1, EC950183_RS11875, WP_001195634.1, EC950183_RS05695, WP_000816280.1, 1005406.3.241_41.peg, 1005406.3.3321_41.peg, WP_000006821.1, 1005406.3.3322_42.peg, 1005406.3.3816_42.peg, EC950183_RS04365